superpathway of chorismate metabolism in Anaerostipes sp. 494a
Subsystem of 1261636.0 (lanl/friendlyNets), a genome-scale metabolic model of Anaerostipes sp. 494a. It holds 3 reactions and 1 gene.
The model file names no subsystems; reactions are grouped by the subsystem or pathway that their identifiers have in BiGG, VMH, KEGG or MetaCyc, so a group may be only a fragment of its pathway.

1. GTP 7,8-8,9-dihydrolase, EC 3.5.4.16
   H2O + GTP -> Formate + H+ + 7,8-Dihydroneopterin 3'-triphosphate  (cytosol)
   Genes: WP_075758428.1

2. 1,4-dihydroxy-2-naphthoate octaprenyltransferase, EC 2.5.1.74
   1-4-Dihydroxy-2-naphthoate + Farnesylfarnesylgeraniol -> CO2 + PPi + 2-Demethylmenaquinol 8  (cytosol)

3. 5-demethylubiquinone-8 methyltransferase, EC 2.1.1.64
   S-Adenosyl-L-methionine + 2-Octaprenyl-3-methyl-5-hydroxy-6-methoxy-1,4-benzoquinone -> S-Adenosyl-homocysteine + H+ + Ubiquinol-8  (cytosol)